Transport, extracellular in Parabacteroides distasonis
Subsystem of Parabacteroides_distasonis_MODEL (pavan-kumar-s/community_modelling), a genome-scale metabolic model of Parabacteroides distasonis. It holds 25 reactions and 17 genes.
The model file names no subsystems; reactions are grouped by the subsystem or pathway that their identifiers have in BiGG, VMH, KEGG or MetaCyc, so a group may be only a fragment of its pathway.

1. phosphate transport in/out via three Na+ symporter, EC 2.A.58.-.-
   Phosphate [extracellular space] + 3 Na+ [extracellular space] => Phosphate [cytosol] + 3 Na+ [cytosol]
   Genes: Parabacteroides_distasonis.CDS.2987

2. Proton sodium antiport
   2 H+ [cytosol] + Na+ [extracellular space] <=> 2 H+ [extracellular space] + Na+ [cytosol]
   Genes: Parabacteroides_distasonis.CDS.1133 or Parabacteroides_distasonis.CDS.724 or (Parabacteroides_distasonis.CDS.2555 and Parabacteroides_distasonis.CDS.90 and Parabacteroides_distasonis.CDS.3746 and Parabacteroides_distasonis.CDS.67 and Parabacteroides_distasonis.CDS.2556) or (Parabacteroides_distasonis.CDS.2556 and Parabacteroides_distasonis.CDS.90 and Parabacteroides_distasonis.CDS.3746 and Parabacteroides_distasonis.CDS.67) or Parabacteroides_distasonis.CDS.580 or Parabacteroides_distasonis.CDS.2333 or Parabacteroides_distasonis.CDS.2988

3. Transport of succinate, extracellular, EC 2.A.56.-.-
   Succinate [extracellular space] + H+ [extracellular space] <=> Succinate [cytosol] + H+ [cytosol]
   Genes: Parabacteroides_distasonis.CDS.2557 or Parabacteroides_distasonis.CDS.1472

4. deoxyuridine transport in via proton symport (periplasm)
   H+ [extracellular space] + Deoxyuridine [extracellular space] <=> H+ [cytosol] + Deoxyuridine [cytosol]
   Genes: Parabacteroides_distasonis.CDS.1632

5. Na+/Proline-L symporter
   L-Proline [extracellular space] + Na+ [extracellular space] <=> L-Proline [cytosol] + Na+ [cytosol]
   Genes: Parabacteroides_distasonis.CDS.1030

6. potassium irreversible transport via proton symporter, EC 2.A.37.-.-
   H+ [extracellular space] + K+ [extracellular space] <=> H+ [cytosol] + K+ [cytosol]
   Genes: Parabacteroides_distasonis.CDS.2499 or Parabacteroides_distasonis.CDS.2498

7. Transport of deoxyadenosine, extracellular
   H+ [extracellular space] + Deoxyadenosine [extracellular space] <=> H+ [cytosol] + Deoxyadenosine [cytosol]
   Genes: Parabacteroides_distasonis.CDS.1632

8. Uridine permease
   H+ [extracellular space] + Uridine [extracellular space] <=> H+ [cytosol] + Uridine [cytosol]
   Genes: Parabacteroides_distasonis.CDS.1632

9. deoxyinosine transport in via proton symport (periplasm)
   H+ [extracellular space] + Deoxyinosine [extracellular space] <=> H+ [cytosol] + Deoxyinosine [cytosol]
   Genes: Parabacteroides_distasonis.CDS.1632

10. Methanol diffusion
   Methanol [extracellular space] <=> Methanol [cytosol]

11. L-methionine reversible transport via proton symport
   L-Methionine [extracellular space] + H+ [extracellular space] <=> H+ [cytosol] + L-Methionine [cytosol]

12. L-glutamine reversible transport via proton symport
   H+ [extracellular space] + L-Glutamine [extracellular space] <=> L-Glutamine [cytosol] + H+ [cytosol]

13. Biotin uptake
   H+ [extracellular space] + BIOT [extracellular space] <=> H+ [cytosol] + BIOT [cytosol]

14. L-cysteine reversible transport via proton symport
   L-Cysteine [extracellular space] + H+ [extracellular space] <=> H+ [cytosol] + L-Cysteine [cytosol]

15. ARGt2
   H+ [extracellular space] + L-Arginine [extracellular space] <=> H+ [cytosol] + L-Arginine [cytosol]

16. Pantothenate reversible transport via proton symport
   PAN [extracellular space] + H+ [extracellular space] <=> PAN [cytosol] + H+ [cytosol]

17. S-adenosylmethionine permease SAM3
   H+ [extracellular space] + S-Adenosyl-L-methionine [extracellular space] <=> H+ [cytosol] + S-Adenosyl-L-methionine [cytosol]

18. Aspartate-H+ symport
   L-Aspartate [extracellular space] + H+ [extracellular space] <=> L-Aspartate [cytosol] + H+ [cytosol]

19. Thiamine transporter
   H+ [extracellular space] + Thiamin [extracellular space] <=> Thiamin [cytosol] + H+ [cytosol]

20. Nicotinate transport (Plasma membrane)
   Niacin [extracellular space] <=> Niacin [cytosol]

21. glycine transport in/out via proton symport, EC 2.A.3.1.-
   Glycine [extracellular space] + H+ [extracellular space] <=> Glycine [cytosol] + H+ [cytosol]

22. PHEt6, EC 2.A.3.1.-
   H+ [extracellular space] + L-Phenylalanine [extracellular space] <=> H+ [cytosol] + L-Phenylalanine [cytosol]

23. Transport of putrescine, extracellular
   H+ [extracellular space] + Putrescine [extracellular space] <=> H+ [cytosol] + Putrescine [cytosol]

24. spermidine transport in via proton antiport
   H+ [extracellular space] + Spermidine [cytosol] <=> Spermidine [extracellular space] + H+ [cytosol]

25. calcium transport in/out via proton antiporter, EC 2.A.19.-.-
   H+ [cytosol] + Ca2+ [extracellular space] => H+ [extracellular space] + Ca2+ [cytosol]

Genes: Parabacteroides_distasonis.CDS.2987, Parabacteroides_distasonis.CDS.1133, Parabacteroides_distasonis.CDS.724, Parabacteroides_distasonis.CDS.2555, Parabacteroides_distasonis.CDS.90, Parabacteroides_distasonis.CDS.3746, Parabacteroides_distasonis.CDS.67, Parabacteroides_distasonis.CDS.2556, Parabacteroides_distasonis.CDS.580, Parabacteroides_distasonis.CDS.2333, Parabacteroides_distasonis.CDS.2988, Parabacteroides_distasonis.CDS.2557, Parabacteroides_distasonis.CDS.1472, Parabacteroides_distasonis.CDS.1632, Parabacteroides_distasonis.CDS.1030, Parabacteroides_distasonis.CDS.2499, Parabacteroides_distasonis.CDS.2498